Taurine and hypotaurine metabolism in Megasphaera sp. ASD88 & An286 & AJH120 (metagenomic species pangenome msp_0700)
Subsystem of Gut microbiome atlas model msp_0700, a genome-scale metabolic model of Megasphaera sp. ASD88 & An286 & AJH120 (metagenomic species pangenome msp_0700). It holds 4 reactions.
The model file names no subsystems; reactions are grouped by the subsystem or pathway that their identifiers have in BiGG, VMH, KEGG or MetaCyc, so a group may be only a fragment of its pathway.

1. Acetyl-CoA:orthophosphate acetyltransferase, EC 2.3.1.8
   Phosphate + Acetyl-CoA + H+ ⇌ CoA + Acetylphosphate  (cytosol)

2. ATP:acetate phosphotransferase, EC 2.7.2.1, 2.7.2.15
   ADP + Acetylphosphate → ATP + Acetate + H+  (cytosol)

3. Taurine:2-oxoglutarate aminotransferase, EC 2.6.1.55
   2-Oxoglutarate + Taurine ⇌ L-Glutamate + Sulfoacetaldehyde  (cytosol)

4. (5-Glutamyl)-peptide:amino-acid 5-glutamyltransferase, EC 2.3.2.2
   H+ + Taurine + (5-L-Glutamyl)-peptide ⇌ 5-Glutamyl-taurine + Peptide  (cytosol)